Sulfur relay system - Rhizobium sp. S41
KEGG pathway rhv04122
Organism: Rhizobium sp. S41 (Prokaryotes > Bacteria > Alphaproteobacteria > Rhizobium)
The steps and any description are KEGG's general ones. This genome's genes are matched to them by orthology.
Class: Genetic Information Processing > Folding, sorting and degradation

## Interactions and regulation (reference wiring, genes placed by orthology)
Key: -> activation, -| inhibition, => induced expression, =| repressed expression, --- binding, -+- dissociation, ..> indirect effect, -/- lost interaction, ... state change.
BA939_03800 [iscS] -> BA939_00900 [TST]/BA939_20075 [TST]
BA939_03800 [iscS] -> BA939_23930 [tusA]
BA939_00510 [moaD] --- BA939_09100 [moeB]
BA939_00510 [moaD] -> BA939_00505 [MOCS2B]
BA939_03800 [iscS] -> BA939_09100 [moeB]

## Genes
BA939_03800: cysteine desulfurase [K04487; EC 2.8.1.7]
BA939_00900: thiosulfate sulfurtransferase [K01011; EC 2.8.1.1, 2.8.1.2]
BA939_20075: rhodanese family protein [K01011; EC 2.8.1.1, 2.8.1.2]
BA939_23930: response regulator SirA [K04085; EC 2.8.1.-]
BA939_23855: tRNA 2-thiouridine(34) synthase MnmA [K00566; EC 2.8.1.13]
BA939_00505: molybdopterin synthase catalytic subunit [K03635; EC 2.8.1.12]
BA939_03085: cyclic pyranopterin phosphate synthase MoaA [K03639; EC 4.1.99.22]
BA939_00510: molybdopterin converting factor subunit 1 [K03636]
BA939_09100: thiamine biosynthesis protein ThiF [K21029; EC 2.7.7.80]
BA939_03055: molybdenum cofactor biosynthesis protein C [K03637; EC 4.6.1.17]
BA939_12075: molybdenum cofactor biosynthesis protein B [K03638; EC 2.7.7.75]
BA939_07445: thiamine biosynthesis protein ThiS [K03154]
